One subsystem of AGORA2 Capnocytophaga sp oral taxon 335 str F0486, a genome-scale metabolic model of Capnocytophaga sp oral taxon 335 str F0486, version 2.01: 6 reactions and 6 genes.

- 5-Deoxyadenosine + H2O => 5-deoxyribose + Adenine in the cytosol. 5-deoxyadenosine nuclosidase, no gene assigned.
- L-arginine + H+ => agmatinium(2+) + CO2 in the cytosol. arginine decarboxylase (EC 4.1.1.19), encoded by HMPREF1320_RS08260.
- agmatinium(2+) + H2O => Putrescine + Urea in the cytosol. agmatinase (EC 3.5.3.11), encoded by HMPREF1320_RS01550.
- 2-Oxoglutarate + erythro-4-hydroxy-L-glutamate(1-) => 4-hydroxy-2-oxoglutarate(2-) + L-glutamate in the cytosol. L-Erythro-4-Hydroxyglutamate:2-Oxoglutarate Aminotransferase (EC 2.6.1.1), encoded by HMPREF1320_RS01565 or HMPREF1320_RS03990.
- 5-Methylthioadenosine + H2O => 5-Methylthio-D-ribose + Adenine in the cytosol. methylthioadenosine nucleosidase (EC 3.2.2.16), encoded by HMPREF1320_RS05960 and HMPREF1320_RS05960.
- 2-Oxoglutarate + Ornithine => L-Glutamate 5-semialdehyde + L-glutamate in the cytosol. ornithine transaminase (EC 2.6.1.13), encoded by HMPREF1320_RS10530.

Subsystem: Arginine and proline metabolism